One subsystem of Shigella dysenteriae M131649 (ModelSEED/ProjectNotebooks), a genome-scale metabolic model of Shigella dysenteriae M131649: 18 reactions and 26 genes.
The model file names no subsystems; reactions are grouped by the subsystem or pathway that their identifiers have in BiGG, VMH, KEGG or MetaCyc, so a group may be only a fragment of its pathway.

reaction | equation | compartment | EC | gene rule | PMID
L-1-Pyrroline-5-carboxylate:NAD+ oxidoreductase | 2 H2O + 1-Pyrroline-5-carboxylate + NAD <=> H+ + NADH + L-Glutamate | cytosol | 1.5.1.12 | peg_1010 or peg_1008 or peg_1009 | -
L-Glutamine:D-fructose-6-phosphate aminotransferase (hexose | D-fructose-6-phosphate + L-Glutamine <=> L-Glutamate + D-Glucosamine phosphate | cytosol | 2.6.1.16 | peg_1522 | -
4-Aminobutanoate:2-oxoglutarate aminotransferase | GABA + 2-Oxoglutarate <=> 4-Oxobutanoate + L-Glutamate | cytosol | 2.6.1.19 | peg_4121 or peg_1992 or peg_1991 | -
L-Glutamate 1-carboxy-lyase | H+ + L-Glutamate => GABA + CO2 | cytosol | 4.1.1.15 | peg_2412 or peg_5362 | -
L-Glutamate:NADP+ oxidoreductase (deaminating) | H2O + NADP + L-Glutamate <=> H+ + NH3 + 2-Oxoglutarate + NADPH | cytosol | 1.4.1.3, 1.4.1.4 | peg_741 | -
L-Aspartate:2-oxoglutarate aminotransferase | L-Aspartate + 2-Oxoglutarate <=> Oxaloacetate + L-Glutamate | cytosol | 2.6.1.1 | peg_3004 | -
L-Glutamate:ammonia ligase (ADP-forming) | ATP + NH3 + L-Glutamate => H+ + Phosphate + ADP + L-Glutamine | cytosol | 6.3.1.2 | peg_2174 | -
L-Glutamine amidohydrolase | H2O + L-Glutamine => NH3 + L-Glutamate | cytosol | 3.5.1.2, 3.5.1.38, 6.3.5.4 | peg_1204 or peg_5380 | -
L-Glutamate:NADP+ oxidoreductase (transaminating) | NADP + 2 L-Glutamate <=> H+ + 2-Oxoglutarate + L-Glutamine + NADPH | cytosol | 1.4.1.13 | peg_1099 and peg_1098 | -
L-aspartate:L-glutamine amido-ligase (AMP-forming) | L-Aspartate + ATP + H2O + L-Glutamine => PPi + L-Asparagine + L-Glutamate + AMP | cytosol | 6.3.5.4 | peg_4241 | -
L-Asparagine amidohydrolase | H2O + L-Asparagine => L-Aspartate + NH3 | cytosol | 3.5.1.1, 3.5.1.38 | peg_3441 or peg_1346 | -
L-Aspartate:ammonia ligase (AMP-forming) | L-Aspartate + ATP + NH3 => PPi + L-Asparagine + AMP | cytosol | 6.3.1.1, 6.3.5.4 | peg_1506 | -
L-Citrulline:L-aspartate ligase (AMP-forming) | L-Aspartate + ATP + Citrulline <=> PPi + L-Argininosuccinate + AMP | cytosol | 6.3.4.5 | peg_5 | -
N-(L-Argininosuccinate) arginie-lyase | L-Argininosuccinate <=> L-Arginine + Fumarate | cytosol | 4.3.2.1 | peg_376 | -
L-Aspartate ammonia-lyase | L-Aspartate <=> NH3 + Fumarate | cytosol | 3.5.1.38, 4.3.1.1 | peg_2201 | -
L-Aspartic acid:oxygen oxidoreductase (deaminating) | O2 + L-Aspartate + H2O => Oxaloacetate + NH3 + H2O2 | cytosol | 1.4.3.16, 1.4.3.2 | peg_2644 | -
Succinate-semialdehyde:NAD+ oxidoreductase | 4-Oxobutanoate + H2O + NAD <=> 2 H+ + NADH + Succinate | cytosol | 1.2.1.16, 1.2.1.24 | peg_5381 | -
Succinate-semialdehyde:NADP+ oxidoreductase | 4-Oxobutanoate + H2O + NADP <=> 2 H+ + Succinate + NADPH | cytosol | 1.2.1.16, 1.2.1.79 | peg_1993 or peg_5381 | -

Subsystem: Alanine, aspartate and glutamate metabolism